Glycine, serine and threonine metabolism - Brucella abortus NCTC 10505
KEGG pathway babc00260
Organism: Brucella abortus NCTC 10505 (Prokaryotes > Bacteria > Alphaproteobacteria > Brucella)
Genes are placed on KEGG's reference pathway by orthology. The organism may not use every step.
Class: Metabolism > Amino acid metabolism

Threonine biosynthesis, aspartate => homoserine => threonine (module M00018, complete in this genome)
1) L-Aspartate => 4-Phospho-L-aspartate. ATP + L-Aspartate <=> ADP + 4-Phospho-L-aspartate (R00480, EC 2.7.2.4). Catalysed by aspartate kinase: DO78_1721.
2) 4-Phospho-L-aspartate => L-Aspartate 4-semialdehyde. L-Aspartate 4-semialdehyde + Orthophosphate + NADP+ <=> 4-Phospho-L-aspartate + NADPH + H+ (R02291, EC 1.2.1.11). Catalysed by aspartate-semialdehyde dehydrogenase: asd (DO78_2709).
3) L-Aspartate 4-semialdehyde <=> L-Homoserine. L-Homoserine + NAD+ <=> L-Aspartate 4-semialdehyde + NADH + H+ (R01773, EC 1.1.1.3). Catalysed by homoserine dehydrogenase: DO78_1174. Alternatively: L-Homoserine + NADP+ <=> L-Aspartate 4-semialdehyde + NADPH + H+ (R01775, EC 1.1.1.3). Catalysed by homoserine dehydrogenase: DO78_1174.
4) L-Homoserine => O-Phospho-L-homoserine. ATP + L-Homoserine <=> ADP + O-Phospho-L-homoserine (R01771, EC 2.7.1.39). Catalysed by homoserine kinase type II: thrB (DO78_415).
5) O-Phospho-L-homoserine => L-Threonine. O-Phospho-L-homoserine + H2O <=> L-Threonine + Orthophosphate (R01466, EC 4.2.3.1). Catalysed by threonine synthase: thrC (DO78_423).

Serine biosynthesis, glycerate-3P => serine (module M00020, complete in this genome)
1) 3-Phospho-D-glycerate <=> 3-Phosphonooxypyruvate. 3-Phospho-D-glycerate + NAD+ <=> 3-Phosphonooxypyruvate + NADH + H+ (R01513, EC 1.1.1.95). Catalysed by D-3-phosphoglycerate dehydrogenase / 2-oxoglutarate reductase: DO78_2309, serA (DO78_1556).
2) 3-Phosphonooxypyruvate <=> O-Phospho-L-serine. O-Phospho-L-serine + 2-Oxoglutarate <=> 3-Phosphonooxypyruvate + L-Glutamate (R04173, EC 2.6.1.52). Catalysed by phosphoserine aminotransferase: DO78_1557.
3) O-Phospho-L-serine => L-Serine. O-Phospho-L-serine + H2O <=> L-Serine + Orthophosphate (R00582, EC 3.1.3.3). Catalysed by phosphoserine phosphatase: serB (DO78_1282).

Betaine biosynthesis, choline => betaine (module M00555, complete in this genome)
1) Choline => Betaine aldehyde. Choline + Acceptor <=> Betaine aldehyde + Reduced acceptor (R01025, EC 1.1.99.1). Catalysed by choline dehydrogenase: DO78_486.
2) Betaine aldehyde => Betaine. Betaine aldehyde + NAD+ + H2O <=> Betaine + NADH + 2 H+ (R02565, EC 1.2.1.8). Catalysed by betaine-aldehyde dehydrogenase: betB (DO78_485). Alternatively: Betaine aldehyde + NADP+ + H2O <=> Betaine + NADPH + 2 H+ (R02566, EC 1.2.1.8). Catalysed by betaine-aldehyde dehydrogenase: betB.

Glycine cleavage system (module M00621, complete in this genome)
1) Glycine + Lipoylprotein <=> [Protein]-S8-aminomethyldihydrolipoyllysine + CO2 (R03425, EC 1.4.4.2). Catalysed by glycine cleavage system P protein (glycine dehydrogenase): gcvP (DO78_2560).
2) [Protein]-S8-aminomethyldihydrolipoyllysine + Tetrahydrofolate <=> Dihydrolipoylprotein + 5,10-Methylenetetrahydrofolate + Ammonia (R04125, EC 2.1.2.10). Catalysed by glycine cleavage system T protein (aminomethyltransferase): gcvT (DO78_2562).
3) Dihydrolipoylprotein => Lipoylprotein. Dihydrolipoylprotein + NAD+ <=> Lipoylprotein + NADH + H+ (R03815, EC 1.8.1.4). Catalysed by dihydrolipoyl dehydrogenase: lpdA (DO78_1037), lpdA (DO78_1766), lpdA (DO78_2375).
4) From the substrate of step 2: Glycine + Tetrahydrofolate => Ammonia + 5,10-Methylenetetrahydrofolate. Glycine + Tetrahydrofolate + NAD+ <=> 5,10-Methylenetetrahydrofolate + Ammonia + CO2 + NADH + H+ (R01221, EC 1.4.1.27). Catalysed by glycine cleavage system P protein (glycine dehydrogenase): gcvP; dihydrolipoyl dehydrogenase: lpdA; glycine cleavage system T protein (aminomethyltransferase): gcvT; glycine cleavage system H protein: gcvH (DO78_2561).

Betaine degradation, bacteria, betaine => pyruvate (module M00975, partly present)
1) Betaine => N,N-Dimethylglycine. Betaine + NADH + H+ + Oxygen <=> N,N-Dimethylglycine + NAD+ + Formaldehyde + H2O (R13016, EC 1.14.13.251). Catalysed by glycine betaine monooxygenase A: DO78_1347; glycine betaine monooxygenase B: DO78_1348.
2) N,N-Dimethylglycine => Sarcosine. Reaction R01564 or R01565 or R13028. No gene is listed for this step.
3) Sarcosine => Glycine. Sarcosine + H2O + Oxygen <=> Glycine + Formaldehyde + Hydrogen peroxide (R00610, EC 1.5.3.1). Catalysed by sarcosine oxidase, subunit alpha: DO78_154, DO78_155, DO78_156; sarcosine oxidase, subunit beta: DO78_152; sarcosine oxidase, subunit delta: soxD (DO78_153); sarcosine oxidase, subunit gamma: DO78_158. Alternatively: Sarcosine + Tetrahydrofolate + Oxygen <=> Glycine + 5,10-Methylenetetrahydrofolate + Hydrogen peroxide (R12967, EC 1.5.3.24). Catalysed by sarcosine oxidase, subunit alpha: DO78_154, DO78_155, DO78_156; sarcosine oxidase, subunit beta: DO78_152; sarcosine oxidase, subunit delta: soxD; sarcosine oxidase, subunit gamma: DO78_158.
4) Glycine <=> L-Serine. 5,10-Methylenetetrahydrofolate + Glycine + H2O <=> Tetrahydrofolate + L-Serine (R00945, EC 2.1.2.1). Catalysed by glycine hydroxymethyltransferase: DO78_687.
5) L-Serine => Pyruvate. L-Serine <=> Pyruvate + Ammonia (R00220, EC 4.3.1.17, 4.3.1.19). Catalysed by L-serine dehydratase: DO78_1082; threonine dehydratase: ilvA (DO78_960).

Further reactions
- L-Threonine <=> Glycine. L-Threonine <=> Glycine + Acetaldehyde (R00751, EC 4.1.2.48). Catalysed by threonine aldolase: psald (DO78_3075).
- Glycine => 5-Aminolevulinate. Succinyl-CoA + Glycine <=> 5-Aminolevulinate + CoA + CO2 (R00830, EC 2.3.1.37). Catalysed by 5-aminolevulinate synthase: hemA (DO78_274).
- Glycine <=> L-Allothreonine. L-Allothreonine <=> Glycine + Acetaldehyde (R06171, EC 4.1.2.48). Catalysed by threonine aldolase: psald.
- L-Threonine => 2-Oxobutanoate. L-Threonine <=> 2-Oxobutanoate + Ammonia (R00996, EC 4.3.1.19). Catalysed by threonine dehydratase: ilvA.
- L-Serine => Phosphatidylserine. CDP-diacylglycerol + L-Serine <=> CMP + Phosphatidylserine (R01800, EC 2.7.8.8). Catalysed by CDP-diacylglycerol---serine O-phosphatidyltransferase: pssA (DO78_386).
- L-Serine => L-Tryptophan. L-Serine + Indoleglycerol phosphate <=> L-Tryptophan + D-Glyceraldehyde 3-phosphate + H2O (R02722, EC 4.2.1.20). Catalysed by tryptophan synthase alpha chain: trpA (DO78_1943); tryptophan synthase beta chain: trpB (DO78_1945).
- D-Glycerate <=> Hydroxypyruvate. D-Glycerate + NAD+ <=> Hydroxypyruvate + NADH + H+ (R01388, EC 1.1.1.81). Catalysed by glyoxylate/hydroxypyruvate reductase: DO78_2024.
- D-Glycerate <=> Hydroxypyruvate. D-Glycerate + NADP+ <=> Hydroxypyruvate + NADPH + H+ (R01392, EC 1.1.1.79, 1.1.1.81). Catalysed by glyoxylate/hydroxypyruvate reductase: DO78_2024.
- D-Glycerate => 2-Phospho-D-glycerate. D-Glycerate + ATP <=> 2-Phospho-D-glycerate + ADP (R08572, EC 2.7.1.165). Catalysed by glycerate 2-kinase: DO78_308.
- 2-Phospho-D-glycerate <=> 3-Phospho-D-glycerate (R01518, EC 5.4.2.11). Catalysed by 2,3-bisphosphoglycerate-dependent phosphoglycerate mutase: gpm1 (DO78_2871).

Modules complete in this genome
- Serine biosynthesis, glycerate-3P => serine (M00020)
- Threonine biosynthesis, aspartate => homoserine => threonine (M00018)
- Betaine biosynthesis, choline => betaine (M00555)
- Glycine cleavage system (M00621)
